One subsystem of AGORA2 Helicobacter pylori v225d, a genome-scale metabolic model of Helicobacter pylori v225d, version 2.01: 142 reactions and 32 genes.
Reactions are grouped by the subsystem they have in other AGORA2 strains.

reaction | equation | compartment | EC | gene rule | PMID
S-adenosylhomocysteine nucleosidase | S-Adenosyl-L-homocysteine + Water -> Adenine + S-Ribosyl-L-homocysteine | cytoplasm | 3.2.2.9 | - | -
14-methyl-hexa-decanoyl-ACP[acyl-carrier-protein] transferase | 14-methyl-hexa-decanoyl-ACP + Coenzyme A <-> acyl carrier protein + fa12coa,Anteiso-C17:0 CoA Anteisoheptadecanoyl-CoA | cytoplasm | 2.3.1.180 | WP_001199050.1 or HPV225_RS00445 | -
2-methylbutanoyl-CoA[acyl-carrier-protein] transferase | 2-methylbutanoyl-CoA(4-) + acyl carrier protein <-> 2-methylbutanoyl-ACP,2-methylbutyryl-ACP + Coenzyme A | cytoplasm | 2.3.1.180 | HPV225_RS00445 or WP_001199050.1 | -
12-methyl-tetra-decanoyl-ACP[acyl-carrier-protein] transferase | 12-methyl-tetra-decanoyl-ACP + Coenzyme A <-> acyl carrier protein + fa4coa,Anteiso-C15:0 CoA Anteisopentadecanoyl-CoA | cytoplasm | 2.3.1.180 | WP_001199050.1 or HPV225_RS00445 | -
2-methylpropionyl-CoA[acyl-carrier-protein] transferase | acyl carrier protein + isobutyryl-CoA(4-) <-> 2-methylpropionyl-ACP,isobutyryl-ACP + Coenzyme A | cytoplasm | 2.3.1.180 | HPV225_RS00445 or WP_001199050.1 | -
14-methyl-pentadecanoyl-ACP[acyl-carrier-protein] transferase | 14-methyl-pentadecanoyl-ACP + Coenzyme A <-> acyl carrier protein + fa6coa,Iso-C16:0 CoA Isohexadecanoyl-CoA | cytoplasm | 2.3.1.180 | HPV225_RS00445 or WP_001199050.1 | -
15-methyl-hexa-decanoyl-ACP[acyl-carrier-protein] transferase | 15-methyl-hexa-decanoyl-ACP + Coenzyme A <-> acyl carrier protein + fa11coa, Iso-C17:0 CoA Isoheptadecanoyl-CoA | cytoplasm | 2.3.1.180 | WP_001199050.1 or HPV225_RS00445 | -
13-methyl-tetra-decanoyl-ACP[acyl-carrier-protein] transferase | 13-methyl-tetra-decanoyl-ACP + Coenzyme A <-> acyl carrier protein + fa3coa,Iso-C15:0 CoA Isopentadecanoyl-CoA | cytoplasm | 2.3.1.180 | WP_001199050.1 or HPV225_RS00445 | -
12-methyl-tridecanoyl-ACP[acyl-carrier-protein] transferase | 12-methyl-tridecanoyl-ACP + Coenzyme A <-> acyl carrier protein + fa1coa,Iso-C14:0 CoA Isotetradecanoyl-CoA | cytoplasm | 2.3.1.180 | HPV225_RS00445 or WP_001199050.1 | -
3-methylbutanoyl-CoA[acyl-carrier-protein] transferase | acyl carrier protein + Isovaleryl-CoA <-> 3-methylbutanoyl-ACP,isovaleryl-ACP + Coenzyme A | cytoplasm | 2.3.1.180 | WP_001199050.1 or HPV225_RS00445 | -
Malonyl CoAacyl carrier protein S malonyltransferase | acyl carrier protein + Malonyl-CoA -> Coenzyme A + Malonyl-[acyl-carrier protein] | cytoplasm | - | WP_001199050.1 or HPV225_RS00445 | -
hexadecanoyl-ACP[acyl-carrier-protein] transferase | Coenzyme A + Palmitoyl-ACP (n-C16:0ACP) <-> acyl carrier protein + Palmitoyl-CoA (n-C16:0CoA) | cytoplasm | 2.3.1.180 | WP_001199050.1 or HPV225_RS00445 | -
stearyl-ACP[acyl-carrier-protein] transferase | Coenzyme A + Octadecanoyl-ACP (n-C18:0ACP) <-> acyl carrier protein + Stearoyl-CoA (n-C18:0CoA) | cytoplasm | 2.3.1.180 | HPV225_RS00445 or WP_001199050.1 | -
tetradecanoyl-ACP[acyl-carrier-protein] transferase | Coenzyme A + Myristoyl-ACP (n-C14:0ACP) <-> acyl carrier protein + Tetradecanoyl-CoA (n-C14:0CoA) | cytoplasm | 2.3.1.180 | WP_001199050.1 or HPV225_RS00445 | -
myristoyl-1-acylglycerol-3-phosphate O-acyltransferase | 1-tetradecanoyl-sn-glycerol 3-phosphate + Tetradecanoyl-CoA (n-C14:0CoA) -> Coenzyme A + 1,2-ditetradecanoyl-sn-glycerol 3-phosphate | cytoplasm | 2.3.1.51 | HPV225_RS06465 or WP_000841263.1 | -
CDP-diacylglycerol synthetase (n-C14:0) | CTP + proton + 1,2-ditetradecanoyl-sn-glycerol 3-phosphate -> CDP-1,2-ditetradecanoylglycerol + Diphosphate | cytoplasm | 2.7.7.41 | HPV225_RS07740 or WP_000656887.1 or HPV225_RS01055 | -
CDP-Diacylglycerol pyrophostatase (n-C14:0) | CDP-1,2-ditetradecanoylglycerol + Water -> CMP + 2 proton + 1,2-ditetradecanoyl-sn-glycerol 3-phosphate | cytoplasm | 3.6.1.26 | HPV225_RS04190 | -
Phosphatidylglycerol synthase (n-C14:0) | CDP-1,2-ditetradecanoylglycerol + Glycerol 3-phosphate -> CMP + proton + Phosphatidylglycerophosphate (ditetradecanoyl, n-C14:0) | cytoplasm | 2.7.8.5 | WP_014533654.1 or HPV225_RS02100 | -
phosphatidylglycerol phosphate phosphatase (n-C14:0) | Water + Phosphatidylglycerophosphate (ditetradecanoyl, n-C14:0) -> Phosphatidylglycerol (ditetradecanoyl, n-C14:0) + hydrogenphosphate | cytoplasm | 3.1.3.27 | HPV225_RS03500 or WP_001032170.1 | -
Phosphatidylserine syntase (n-C14:0) | CDP-1,2-ditetradecanoylglycerol + L-serine -> CMP + proton + phosphatidylserine (ditetradecanoyl, n-C14:0) | cytoplasm | 2.7.8.8 | WP_001122210.1 or HPV225_RS01830 | -
Phosphatidylserine decarboxylase (n-C14:0) | proton + phosphatidylserine (ditetradecanoyl, n-C14:0) -> Carbon dioxide + phosphatidylethanolamine (ditetradecanoyl, n-C14:0) | cytoplasm | 4.1.1.65 | WP_000968157.1 | -
stearoyl-1-acylglycerol-3-phosphate O-acyltransferase | 1-octadecanoyl-sn-glycerol 3-phosphate + Stearoyl-CoA (n-C18:0CoA) -> Coenzyme A + 1,2-dioctadecanoyl-sn-glycerol 3-phosphate | cytoplasm | 2.3.1.51 | WP_000841263.1 or HPV225_RS06465 | -
CDP-diacylglycerol synthetase (n-C18:0) | CTP + proton + 1,2-dioctadecanoyl-sn-glycerol 3-phosphate -> CDP-1,2-dioctadecanoylglycerol + Diphosphate | cytoplasm | 2.7.7.41 | WP_000656887.1 or HPV225_RS07740 or HPV225_RS01055 | -
CDP-Diacylglycerol pyrophostatase (n-C18:0) | CDP-1,2-dioctadecanoylglycerol + Water -> CMP + 2 proton + 1,2-dioctadecanoyl-sn-glycerol 3-phosphate | cytoplasm | 3.6.1.26 | HPV225_RS04190 | -
Phosphatidylglycerol synthase (n-C18:0) | CDP-1,2-dioctadecanoylglycerol + Glycerol 3-phosphate -> CMP + proton + Phosphatidylglycerophosphate (dioctadecanoyl, n-C18:0) | cytoplasm | 2.7.8.5 | WP_014533654.1 or HPV225_RS02100 | -
phosphatidylglycerol phosphate phosphatase (n-C18:0) | Water + Phosphatidylglycerophosphate (dioctadecanoyl, n-C18:0) -> Phosphatidylglycerol (dioctadecanoyl, n-C18:0) + hydrogenphosphate | cytoplasm | 3.1.3.27 | HPV225_RS03500 or WP_001032170.1 | -
stearoyl-cardiolipin synthase | 2 Phosphatidylglycerol (dioctadecanoyl, n-C18:0) <-> cardiolipin (tetraoctadecanoyl, n-C18:0) + Glycerol | cytoplasm | 2.7.8.- | - | -
anteisoheptadecanoyl-cardiolipin synthase | 2 Phosphatidylglycerol (14-methyl-hexadecanoyl, anteiso-C17) <-> cardiolipin (14-methyl-hexadecanoyl, anteiso-C17) + Glycerol | cytoplasm | 2.7.8.- | - | -
isoheptadecanoyl-cardiolipin synthase | 2 Phosphatidylglycerol (15-methyl-hexadecanoyl, iso-C17) <-> cardiolipin (15-methyl-hexadecanoyl, iso-C17) + Glycerol | cytoplasm | 2.7.8.- | - | -
Phosphatidylserine syntase (n-C18:0) | CDP-1,2-dioctadecanoylglycerol + L-serine -> CMP + proton + phosphatidylserine (dioctadecanoyl, n-C18:0) | cytoplasm | 2.7.8.8 | HPV225_RS01830 or WP_001122210.1 | -
Phosphatidylserine decarboxylase (n-C18:0) | proton + phosphatidylserine (dioctadecanoyl, n-C18:0) -> Carbon dioxide + phosphatidylethanolamine (dioctadecanoyl, n-C18:0) | cytoplasm | 4.1.1.65 | WP_000968157.1 | -
palmitoyl-1-acylglycerol-3-phosphate O-acyltransferase | 1-hexadecanoyl-sn-glycerol 3-phosphate + Palmitoyl-CoA (n-C16:0CoA) -> Coenzyme A + 1,2-dihexadecanoyl-sn-glycerol 3-phosphate | cytoplasm | 2.3.1.51 | WP_000841263.1 or HPV225_RS06465 | -
CDP-diacylglycerol synthetase (n-C16:0) | CTP + proton + 1,2-dihexadecanoyl-sn-glycerol 3-phosphate -> CDP-1,2-dihexadecanoylglycerol + Diphosphate | cytoplasm | 2.7.7.41 | WP_000656887.1 or HPV225_RS07740 or HPV225_RS01055 | -
CDP-Diacylglycerol pyrophostatase (n-C16:0) | CDP-1,2-dihexadecanoylglycerol + Water -> CMP + 2 proton + 1,2-dihexadecanoyl-sn-glycerol 3-phosphate | cytoplasm | 3.6.1.26 | HPV225_RS04190 | -
Phosphatidylglycerol synthase (n-C16:0) | CDP-1,2-dihexadecanoylglycerol + Glycerol 3-phosphate -> CMP + proton + Phosphatidylglycerophosphate (dihexadecanoyl, n-C16:0) | cytoplasm | 2.7.8.5 | WP_014533654.1 or HPV225_RS02100 | -
phosphatidylglycerol phosphate phosphatase (n-C16:0) | Water + Phosphatidylglycerophosphate (dihexadecanoyl, n-C16:0) -> Phosphatidylglycerol (dihexadecanoyl, n-C16:0) + hydrogenphosphate | cytoplasm | 3.1.3.27 | HPV225_RS03500 or WP_001032170.1 | -
Phosphatidylserine syntase (n-C16:0) | CDP-1,2-dihexadecanoylglycerol + L-serine -> CMP + proton + phosphatidylserine (dihexadecanoyl, n-C16:0) | cytoplasm | 2.7.8.8 | WP_001122210.1 or HPV225_RS01830 | -
Phosphatidylserine decarboxylase (n-C16:0) | proton + phosphatidylserine (dihexadecanoyl, n-C16:0) -> Carbon dioxide + phosphatidylethanolamine (dihexadecanoyl, n-C16:0) | cytoplasm | 4.1.1.65 | WP_000968157.1 | -
isotetradecanoyl-1-acylglycerol-3-phosphate O-acyltransferase | 1-isotetradecanoyl-sn-glycerol 3-phosphate (12-methyl-tridecanoyl, iso-C14) + fa1coa,Iso-C14:0 CoA Isotetradecanoyl-CoA -> Coenzyme A + proton + 1,2-diisotetradecanoyl-sn-glycerol 3-phosphate (12-methyl-tridecanoyl, iso-C14) | cytoplasm | 2.3.1.51 | WP_000841263.1 or HPV225_RS06465 | -
isotetradecanoyl-phosphatidate cytidylyltransferase | CTP + proton + 1,2-diisotetradecanoyl-sn-glycerol 3-phosphate (12-methyl-tridecanoyl, iso-C14) -> CDP-1,2-diisotetradecanoylglycerol (12-methyl-tridecanoyl, iso-C14) + Diphosphate | cytoplasm | 2.7.7.41 | HPV225_RS07740 or WP_000656887.1 or HPV225_RS01055 | -
isotetradecanoyl-CDPdiacylglycerolsn-glycerol-3-phosphate 3-phosphatidyltransferase | CDP-1,2-diisotetradecanoylglycerol (12-methyl-tridecanoyl, iso-C14) + Glycerol 3-phosphate -> CMP + proton + Phosphatidylglycerophosphate (12-methyltridecanoyl, iso-C14) | cytoplasm | 2.7.8.5 | WP_014533654.1 or HPV225_RS02100 | -
isotetradecanoyl-Phosphatidylglycerophosphate phosphohydrolase | Water + Phosphatidylglycerophosphate (12-methyltridecanoyl, iso-C14) -> Phosphatidylglycerol (12-methyltridecanoyl, iso-C14) + hydrogenphosphate | cytoplasm | 3.1.3.27 | WP_001032170.1 or HPV225_RS03500 | -
isotetradecanoyl-CDPdiacylglycerol-serine O-phosphatidyltransferase | CDP-1,2-diisotetradecanoylglycerol (12-methyl-tridecanoyl, iso-C14) + L-serine -> CMP + proton + Phosphatidylserine (12-methyl-tridecanoyl, iso-C14) | cytoplasm | 2.7.8.8 | HPV225_RS01830 or WP_001122210.1 | -
isotetradecanoyl-phosphatidylserine decarboxylase | proton + Phosphatidylserine (12-methyl-tridecanoyl, iso-C14) -> Carbon dioxide + Phosphatidylethanolamine (12-methyl-tridecanoyl, iso-C14) | cytoplasm | 4.1.1.65 | WP_000968157.1 | -
isotetradecanoyl-glycerol-3-phosphate O-acyltransferase | Glycerol 3-phosphate + proton + fa1coa,Iso-C14:0 CoA Isotetradecanoyl-CoA -> 1-isotetradecanoyl-sn-glycerol 3-phosphate (12-methyl-tridecanoyl, iso-C14) + Coenzyme A | cytoplasm | 2.3.1.15 | WP_014533860.1 or (HPV225_RS00985 and HPV225_RS07020) | -
isopentadecanoyl-1-acylglycerol-3-phosphate O-acyltransferase | 1-isopentadecanoyl-sn-glycerol 3-phosphate (13-methyl-tetradecanoyl, iso-C15) + fa3coa,Iso-C15:0 CoA Isopentadecanoyl-CoA -> Coenzyme A + proton + 1,2-diisopentadecanoyl-sn-glycerol 3-phosphate (13-methyl-tetradecanoyl, iso-C15) | cytoplasm | 2.3.1.51 | WP_000841263.1 or HPV225_RS06465 | -
isopentadecanoyl-phosphatidate cytidylyltransferase | CTP + proton + 1,2-diisopentadecanoyl-sn-glycerol 3-phosphate (13-methyl-tetradecanoyl, iso-C15) -> CDP-1,2-diisopentadecanoylglycerol (13-methyl-tetradecanoyl, iso-C15) + Diphosphate | cytoplasm | 2.7.7.41 | HPV225_RS07740 or WP_000656887.1 or HPV225_RS01055 | -
isopentadecanoyl-CDPdiacylglycerolsn-glycerol-3-phosphate 3-phosphatidyltransferase | CDP-1,2-diisopentadecanoylglycerol (13-methyl-tetradecanoyl, iso-C15) + Glycerol 3-phosphate -> CMP + proton + Phosphatidylglycerophosphate (13-methyltetradecanoyl, iso-C15) | cytoplasm | 2.7.8.5 | WP_014533654.1 or HPV225_RS02100 | -
isopentadecanoyl-Phosphatidylglycerophosphate phosphohydrolase | Water + Phosphatidylglycerophosphate (13-methyltetradecanoyl, iso-C15) -> Phosphatidylglycerol (13-methyltetradecanoyl, iso-C15) + hydrogenphosphate | cytoplasm | 3.1.3.27 | HPV225_RS03500 or WP_001032170.1 | -
isopentadecanoyl-CDPdiacylglycerol-serine O-phosphatidyltransferase | CDP-1,2-diisopentadecanoylglycerol (13-methyl-tetradecanoyl, iso-C15) + L-serine -> CMP + proton + Phosphatidylserine (13-methyl-tetradecanoyl, iso-C15) | cytoplasm | 2.7.8.8 | WP_001122210.1 or HPV225_RS01830 | -
isopentadecanoyl-phosphatidylserine decarboxylase | proton + Phosphatidylserine (13-methyl-tetradecanoyl, iso-C15) -> Carbon dioxide + Phosphatidylethanolamine (13-methyl-tetradecanoyl, iso-C15) | cytoplasm | 4.1.1.65 | WP_000968157.1 | -
isopentadecanoyl-glycerol-3-phosphate O-acyltransferase | Glycerol 3-phosphate + proton + fa3coa,Iso-C15:0 CoA Isopentadecanoyl-CoA -> 1-isopentadecanoyl-sn-glycerol 3-phosphate (13-methyl-tetradecanoyl, iso-C15) + Coenzyme A | cytoplasm | 2.3.1.15 | WP_014533860.1 or (HPV225_RS00985 and HPV225_RS07020) | -
isoheptadecanoyl-1-acylglycerol-3-phosphate O-acyltransferase | 1-isoheptadecanoyl-sn-glycerol 3-phosphate (15-methyl-hexadecanoyl, iso-C17) + fa11coa, Iso-C17:0 CoA Isoheptadecanoyl-CoA -> Coenzyme A + 1,2-diisoheptadecanoyl-sn-glycerol 3-phosphate (15-methyl-hexadecanoyl, iso-C17) | cytoplasm | 2.3.1.51 | HPV225_RS06465 or WP_000841263.1 | -
isoheptadecanoyl-phosphatidate cytidylyltransferase | CTP + proton + 1,2-diisoheptadecanoyl-sn-glycerol 3-phosphate (15-methyl-hexadecanoyl, iso-C17) -> CDP-1,2-diisoheptadecanoylglycerol (15-methyl-hexadecanoyl, iso-C17) + Diphosphate | cytoplasm | 2.7.7.41 | HPV225_RS01055 or WP_000656887.1 or HPV225_RS07740 | -
isoheptadecanoyl-CDPdiacylglycerolsn-glycerol-3-phosphate 3-phosphatidyltransferase | CDP-1,2-diisoheptadecanoylglycerol (15-methyl-hexadecanoyl, iso-C17) + Glycerol 3-phosphate -> CMP + proton + Phosphatidylglycerophosphate (15-methyl-hexadecanoyl, iso-C17) | cytoplasm | 2.7.8.5 | WP_014533654.1 or HPV225_RS02100 | -
isoheptadecanoyl-Phosphatidylglycerophosphate phosphohydrolase | Water + Phosphatidylglycerophosphate (15-methyl-hexadecanoyl, iso-C17) -> Phosphatidylglycerol (15-methyl-hexadecanoyl, iso-C17) + hydrogenphosphate | cytoplasm | 3.1.3.27 | HPV225_RS03500 or WP_001032170.1 | -
isoheptadecanoyl-CDPdiacylglycerol-serine O-phosphatidyltransferase | CDP-1,2-diisoheptadecanoylglycerol (15-methyl-hexadecanoyl, iso-C17) + L-serine -> CMP + proton + Phosphatidylserine (15-methyl-hexadecanoyl, iso-C17) | cytoplasm | 2.7.8.8 | HPV225_RS01830 or WP_001122210.1 | -
isoheptadecanoyl-phosphatidylserine decarboxylase | proton + Phosphatidylserine (15-methyl-hexadecanoyl, iso-C17) -> Carbon dioxide + Phosphatidylethanolamine (15-methyl-hexadecanoyl, iso-C17) | cytoplasm | 4.1.1.65 | WP_000968157.1 | -
isoheptadecanoyl-glycerol-3-phosphate O-acyltransferase | Glycerol 3-phosphate + fa11coa, Iso-C17:0 CoA Isoheptadecanoyl-CoA -> 1-isoheptadecanoyl-sn-glycerol 3-phosphate (15-methyl-hexadecanoyl, iso-C17) + Coenzyme A | cytoplasm | 2.3.1.15 | WP_014533860.1 or (HPV225_RS07020 and HPV225_RS00985) | -
isohexadecanoyl-1-acylglycerol-3-phosphate O-acyltransferase | 1-isohexadecanoyl-sn-glycerol 3-phosphate (14-methyl-pentadecanoyl, iso-C16) + fa6coa,Iso-C16:0 CoA Isohexadecanoyl-CoA -> Coenzyme A + proton + 1,2-diisohexadecanoyl-sn-glycerol 3-phosphate (14-methyl-pentadecanoyl, iso-C16) | cytoplasm | 2.3.1.51 | HPV225_RS06465 or WP_000841263.1 | -
isohexadecanoyl-phosphatidate cytidylyltransferase | CTP + proton + 1,2-diisohexadecanoyl-sn-glycerol 3-phosphate (14-methyl-pentadecanoyl, iso-C16) -> CDP-1,2-diisohexadecanoylglycerol (14-methyl-pentadecanoyl, iso-C16) + Diphosphate | cytoplasm | 2.7.7.41 | HPV225_RS01055 or HPV225_RS07740 or WP_000656887.1 | -
isohexadecanoyl-CDPdiacylglycerolsn-glycerol-3-phosphate 3-phosphatidyltransferase | CDP-1,2-diisohexadecanoylglycerol (14-methyl-pentadecanoyl, iso-C16) + Glycerol 3-phosphate -> CMP + proton + Phosphatidylglycerophosphate (14-methylpentadecanoyl, iso-C16) | cytoplasm | 2.7.8.5 | HPV225_RS02100 or WP_014533654.1 | -
isohexadecanoyl-Phosphatidylglycerophosphate phosphohydrolase | Water + Phosphatidylglycerophosphate (14-methylpentadecanoyl, iso-C16) -> Phosphatidylglycerol (14-methylpentadecanoyl, iso-C16) + hydrogenphosphate | cytoplasm | 3.1.3.27 | HPV225_RS03500 or WP_001032170.1 | -
isohexadecanoyl-CDPdiacylglycerol-serine O-phosphatidyltransferase | CDP-1,2-diisohexadecanoylglycerol (14-methyl-pentadecanoyl, iso-C16) + L-serine -> CMP + proton + Phosphatidylserine (14-methyl-pentadecanoyl, iso-C16) | cytoplasm | 2.7.8.8 | HPV225_RS01830 or WP_001122210.1 | -
isohexadecanoyl-phosphatidylserine decarboxylase | proton + Phosphatidylserine (14-methyl-pentadecanoyl, iso-C16) -> Carbon dioxide + Phosphatidylethanolamine (14-methyl-pentadecanoyl, iso-C16) | cytoplasm | 4.1.1.65 | WP_000968157.1 | -
isohexadecanoyl-glycerol-3-phosphate O-acyltransferase | Glycerol 3-phosphate + proton + fa6coa,Iso-C16:0 CoA Isohexadecanoyl-CoA -> 1-isohexadecanoyl-sn-glycerol 3-phosphate (14-methyl-pentadecanoyl, iso-C16) + Coenzyme A | cytoplasm | 2.3.1.15 | WP_014533860.1 or (HPV225_RS00985 and HPV225_RS07020) | -
anteisopentadecanoyl-1-acylglycerol-3-phosphate O-acyltransferase | 1-anteisopentadecanoyl-sn-glycerol 3-phosphate (12-methyl-tetradecanoyl, anteiso-C15) + fa4coa,Anteiso-C15:0 CoA Anteisopentadecanoyl-CoA -> Coenzyme A + proton + 1,2-dianteisopentadecanoyl-sn-glycerol 3-phosphate (12-methyl-tetradecanoyl, anteiso-C15) | cytoplasm | 2.3.1.51 | WP_000841263.1 or HPV225_RS06465 | -
anteisopentadecanoyl-phosphatidate cytidylyltransferase | CTP + proton + 1,2-dianteisopentadecanoyl-sn-glycerol 3-phosphate (12-methyl-tetradecanoyl, anteiso-C15) -> CDP-1,2-dianteisopentadecanoylglycerol (12-methyl-tetradecanoyl, anteiso-C15) + Diphosphate | cytoplasm | 2.7.7.41 | HPV225_RS01055 or HPV225_RS07740 or WP_000656887.1 | -
anteisopentadecanoyl-CDPdiacylglycerolsn-glycerol-3-phosphate 3-phosphatidyltransferase | CDP-1,2-dianteisopentadecanoylglycerol (12-methyl-tetradecanoyl, anteiso-C15) + Glycerol 3-phosphate -> CMP + proton + Phosphatidylglycerophosphate (12-methyl-tetradecanoyl, anteiso-C15) | cytoplasm | 2.7.8.5 | HPV225_RS02100 or WP_014533654.1 | -
anteisopentadecanoyl-Phosphatidylglycerophosphate phosphohydrolase | Water + Phosphatidylglycerophosphate (12-methyl-tetradecanoyl, anteiso-C15) -> Phosphatidylglycerol (12-methyl-tetradecanoyl, anteiso-C15) + hydrogenphosphate | cytoplasm | 3.1.3.27 | HPV225_RS03500 or WP_001032170.1 | -
anteisopentadecanoyl-CDPdiacylglycerol-serine O-phosphatidyltransferase | CDP-1,2-dianteisopentadecanoylglycerol (12-methyl-tetradecanoyl, anteiso-C15) + L-serine -> CMP + proton + Phosphatidylserine (12-methyl-tetradecanoyl, anteiso-C15) | cytoplasm | 2.7.8.8 | WP_001122210.1 or HPV225_RS01830 | -
anteisopentadecanoyl-phosphatidylserine decarboxylase | proton + Phosphatidylserine (12-methyl-tetradecanoyl, anteiso-C15) -> Carbon dioxide + Phosphatidylethanolamine (12-methyl-tetradecanoyl, anteiso-C15) | cytoplasm | 4.1.1.65 | WP_000968157.1 | -
anteisopentadecanoyl-glycerol-3-phosphate O-acyltransferase | fa4coa,Anteiso-C15:0 CoA Anteisopentadecanoyl-CoA + Glycerol 3-phosphate + proton -> 1-anteisopentadecanoyl-sn-glycerol 3-phosphate (12-methyl-tetradecanoyl, anteiso-C15) + Coenzyme A | cytoplasm | 2.3.1.15 | WP_014533860.1 or (HPV225_RS07020 and HPV225_RS00985) | -
anteisoheptadecanoyl-1-acylglycerol-3-phosphate O-acyltransferase | 1-anteisoheptadecanoyl-sn-glycerol 3-phosphate (14-methyl-hexadecanoyl, anteiso-C17) + fa12coa,Anteiso-C17:0 CoA Anteisoheptadecanoyl-CoA -> Coenzyme A + 1,2-dianteisoheptadecanoyl-sn-glycerol 3-phosphate (14-methyl-hexadecanoyl, anteiso-C17) | cytoplasm | 2.3.1.51 | HPV225_RS06465 or WP_000841263.1 | -
anteisoheptadecanoyl-phosphatidate cytidylyltransferase | CTP + proton + 1,2-dianteisoheptadecanoyl-sn-glycerol 3-phosphate (14-methyl-hexadecanoyl, anteiso-C17) -> CDP-1,2-dianteisoheptadecanoylglycerol (14-methyl-hexadecanoyl, anteiso-C17) + Diphosphate | cytoplasm | 2.7.7.41 | WP_000656887.1 or HPV225_RS07740 or HPV225_RS01055 | -
anteisoheptadecanoyl-CDPdiacylglycerolsn-glycerol-3-phosphate 3-phosphatidyltransferase | CDP-1,2-dianteisoheptadecanoylglycerol (14-methyl-hexadecanoyl, anteiso-C17) + Glycerol 3-phosphate -> CMP + proton + Phosphatidylglycerophosphate (14-methyl-hexadecanoyl, anteiso-C17) | cytoplasm | 2.7.8.5 | WP_014533654.1 or HPV225_RS02100 | -
anteisoheptadecanoyl-Phosphatidylglycerophosphate phosphohydrolase | Water + Phosphatidylglycerophosphate (14-methyl-hexadecanoyl, anteiso-C17) -> Phosphatidylglycerol (14-methyl-hexadecanoyl, anteiso-C17) + hydrogenphosphate | cytoplasm | 3.1.3.27 | HPV225_RS03500 or WP_001032170.1 | -
anteisoheptadecanoyl-CDPdiacylglycerol-serine O-phosphatidyltransferase | CDP-1,2-dianteisoheptadecanoylglycerol (14-methyl-hexadecanoyl, anteiso-C17) + L-serine -> CMP + proton + Phosphatidylserine (14-methyl-hexadecanoyl, anteiso-C17) | cytoplasm | 2.7.8.8 | WP_001122210.1 or HPV225_RS01830 | -
anteisoheptadecanoyl-phosphatidylserine decarboxylase | proton + Phosphatidylserine (14-methyl-hexadecanoyl, anteiso-C17) -> Carbon dioxide + Phosphatidylethanolamine (14-methyl-hexadecanoyl, anteiso-C17) | cytoplasm | 4.1.1.65 | WP_000968157.1 | -
anteisoheptadecanoyl-glycerol-3-phosphate O-acyltransferase | fa12coa,Anteiso-C17:0 CoA Anteisoheptadecanoyl-CoA + Glycerol 3-phosphate -> 1-anteisoheptadecanoyl-sn-glycerol 3-phosphate (14-methyl-hexadecanoyl, anteiso-C17) + Coenzyme A | cytoplasm | 2.3.1.15 | WP_014533860.1 or (HPV225_RS07020 and HPV225_RS00985) | -
N-Acyl-L-amino-acid amidohydrolase | N-Acyl-L-amino acid + Water <-> R total + proton + L-2-Amino acid | cytoplasm | - | WP_000339206.1 | -
6-carboxyhexanoate-CoA ligase | ATP + Coenzyme A + Pimelate -> AMP + Pimeloyl-CoA + Diphosphate | cytoplasm | 6.2.1.14 | - | -
Choline dehydrogenase (NADP) | Choline + Nicotinamide adenine dinucleotide phosphate <-> betaine aldehyde + proton + Nicotinamide adenine dinucleotide phosphate - reduced | cytoplasm | - | HPV225_RS05235 | -
diacylglycerol kinase (n-C12:0) | 1,2-Diacyl-sn-glycerol (didodecanoyl, n-C12:0) + ATP -> ADP + proton + 1,2-didodecanoyl-sn-glycerol 3-phosphate | cytoplasm | 2.7.1.107 | HPV225_RS03335 or WP_001279249.1 | -
CDP-diacylglycerol synthetase (n-C12:0) | CTP + proton + 1,2-didodecanoyl-sn-glycerol 3-phosphate -> CDP-1,2-didodecanoylglycerol + Diphosphate | cytoplasm | 2.7.7.41 | HPV225_RS01055 or WP_000656887.1 or HPV225_RS07740 | -
CDP-Diacylglycerol pyrophostatase (n-C12:0) | CDP-1,2-didodecanoylglycerol + Water -> CMP + 2 proton + 1,2-didodecanoyl-sn-glycerol 3-phosphate | cytoplasm | 3.6.1.26 | HPV225_RS04190 | -
Phosphatidylglycerol synthase (n-C12:0) | CDP-1,2-didodecanoylglycerol + Glycerol 3-phosphate -> CMP + proton + Phosphatidylglycerophosphate (didodecanoyl, n-C12:0) | cytoplasm | 2.7.8.5 | WP_014533654.1 or HPV225_RS02100 | -
phosphatidylglycerol phosphate phosphatase (n-C14:0) | Water + Phosphatidylglycerophosphate (didodecanoyl, n-C12:0) -> Phosphatidylglycerol (didodecanoyl, n-C12:0) + hydrogenphosphate | cytoplasm | 3.1.3.27 | WP_001032170.1 or HPV225_RS03500 | -
Phosphatidylserine syntase (n-C12:0) | CDP-1,2-didodecanoylglycerol + L-serine -> CMP + proton + phosphatidylserine (didodecanoyl, n-C12:0) | cytoplasm | 2.7.8.8 | HPV225_RS01830 or WP_001122210.1 | -
Phosphatidylserine decarboxylase (n-C12:0) | proton + phosphatidylserine (didodecanoyl, n-C12:0) -> Carbon dioxide + phosphatidylethanolamine (didodecanoyl, n-C12:0) | cytoplasm | 4.1.1.65 | WP_000968157.1 | -
diacylglycerol kinase (n-C14:0) | 1,2-Diacyl-sn-glycerol (ditetradecanoyl, n-C14:0) + ATP -> ADP + proton + 1,2-ditetradecanoyl-sn-glycerol 3-phosphate | cytoplasm | 2.7.1.107 | HPV225_RS03335 or WP_001279249.1 | -
diacylglycerol kinase (n-C14:1) | 1,2-Diacyl-sn-glycerol (ditetradec-7-enoyl, n-C14:1) + ATP -> ADP + proton + 1,2-ditetradec-7-enoyl-sn-glycerol 3-phosphate | cytoplasm | 2.7.1.107 | HPV225_RS03335 or WP_001279249.1 | -
CDP-diacylglycerol synthetase (n-C14:1) | CTP + proton + 1,2-ditetradec-7-enoyl-sn-glycerol 3-phosphate -> CDP-1,2-ditetradec-7-enoylglycerol + Diphosphate | cytoplasm | 2.7.7.41 | WP_000656887.1 or HPV225_RS07740 or HPV225_RS01055 | -
CDP-Diacylglycerol pyrophostatase (n-C14:1) | CDP-1,2-ditetradec-7-enoylglycerol + Water -> CMP + 2 proton + 1,2-ditetradec-7-enoyl-sn-glycerol 3-phosphate | cytoplasm | 3.6.1.26 | HPV225_RS04190 | -
Phosphatidylglycerol synthase (n-C14:1) | CDP-1,2-ditetradec-7-enoylglycerol + Glycerol 3-phosphate -> CMP + proton + Phosphatidylglycerophosphate (ditetradec-7-enoyl, n-C14:1) | cytoplasm | 2.7.8.5 | WP_014533654.1 or HPV225_RS02100 | -
phosphatidylglycerol phosphate phosphatase (n-C14:1) | Water + Phosphatidylglycerophosphate (ditetradec-7-enoyl, n-C14:1) -> Phosphatidylglycerol (ditetradec-7-enoyl, n-C14:1) + hydrogenphosphate | cytoplasm | 3.1.3.27 | WP_001032170.1 or HPV225_RS03500 | -
Phosphatidylserine syntase (n-C14:1) | CDP-1,2-ditetradec-7-enoylglycerol + L-serine -> CMP + proton + phosphatidylserine (ditetradec-7-enoyl, n-C14:1) | cytoplasm | 2.7.8.8 | WP_001122210.1 or HPV225_RS01830 | -
Phosphatidylserine decarboxylase (n-C14:1) | proton + phosphatidylserine (ditetradec-7-enoyl, n-C14:1) -> Carbon dioxide + phosphatidylethanolamine (ditetradec-7-enoyl, n-C14:1) | cytoplasm | 4.1.1.65 | WP_000968157.1 | -
diacylglycerol kinase (n-C16:0) | 1,2-Diacyl-sn-glycerol (dihexadecanoyl, n-C16:0) + ATP -> ADP + proton + 1,2-dihexadecanoyl-sn-glycerol 3-phosphate | cytoplasm | 2.7.1.107 | WP_001279249.1 or HPV225_RS03335 | -
diacylglycerol kinase (n-C16:1) | 1,2-Diacyl-sn-glycerol (dihexadec-9-enoyl, n-C16:1) + ATP -> ADP + proton + 1,2-dihexadec-9-enoyl-sn-glycerol 3-phosphate | cytoplasm | 2.7.1.107 | HPV225_RS03335 or WP_001279249.1 | -
CDP-diacylglycerol synthetase (n-C16:1) | CTP + proton + 1,2-dihexadec-9-enoyl-sn-glycerol 3-phosphate -> CDP-1,2-dihexadec-9-enoylglycerol + Diphosphate | cytoplasm | 2.7.7.41 | HPV225_RS01055 or WP_000656887.1 or HPV225_RS07740 | -
CDP-Diacylglycerol pyrophostatase (n-C16:1) | CDP-1,2-dihexadec-9-enoylglycerol + Water -> CMP + 2 proton + 1,2-dihexadec-9-enoyl-sn-glycerol 3-phosphate | cytoplasm | 3.6.1.26 | HPV225_RS04190 | -
Phosphatidylglycerol synthase (n-C16:1) | CDP-1,2-dihexadec-9-enoylglycerol + Glycerol 3-phosphate -> CMP + proton + Phosphatidylglycerophosphate (dihexadec-9-enoyl, n-C16:1) | cytoplasm | 2.7.8.5 | WP_014533654.1 or HPV225_RS02100 | -
phosphatidylglycerol phosphate phosphatase (n-C16:1) | Water + Phosphatidylglycerophosphate (dihexadec-9-enoyl, n-C16:1) -> Phosphatidylglycerol (dihexadec-9-enoyl, n-C16:1) + hydrogenphosphate | cytoplasm | 3.1.3.27 | WP_001032170.1 or HPV225_RS03500 | -
Phosphatidylserine syntase (n-C16:1) | CDP-1,2-dihexadec-9-enoylglycerol + L-serine -> CMP + proton + phosphatidylserine (dihexadec-9-enoyl, n-C16:1) | cytoplasm | 2.7.8.8 | HPV225_RS01830 or WP_001122210.1 | -
Phosphatidylserine decarboxylase (n-C16:1) | proton + phosphatidylserine (dihexadec-9-enoyl, n-C16:1) -> Carbon dioxide + phosphatidylethanolamine (dihexadec-9enoyl, n-C16:1) | cytoplasm | 4.1.1.65 | WP_000968157.1 | -
diacylglycerol kinase (n-C18:0) | 1,2-Diacyl-sn-glycerol (dioctadecanoyl, n-C18:0) + ATP -> ADP + proton + 1,2-dioctadecanoyl-sn-glycerol 3-phosphate | cytoplasm | 2.7.1.107 | HPV225_RS03335 or WP_001279249.1 | -
diacylglycerol kinase (n-C18:1) | 1,2-Diacyl-sn-glycerol (dioctadec-11-enoyl, n-C18:1) + ATP -> ADP + proton + 1,2-dioctadec-11-enoyl-sn-glycerol 3-phosphate | cytoplasm | 2.7.1.107 | HPV225_RS03335 or WP_001279249.1 | -
CDP-diacylglycerol synthetase (n-C18:1) | CTP + proton + 1,2-dioctadec-11-enoyl-sn-glycerol 3-phosphate -> CDP-1,2-dioctadec-11-enoylglycerol + Diphosphate | cytoplasm | 2.7.7.41 | HPV225_RS01055 or WP_000656887.1 or HPV225_RS07740 | -
CDP-Diacylglycerol pyrophostatase (n-C18:1) | CDP-1,2-dioctadec-11-enoylglycerol + Water -> CMP + 2 proton + 1,2-dioctadec-11-enoyl-sn-glycerol 3-phosphate | cytoplasm | 3.6.1.26 | HPV225_RS04190 | -
Phosphatidylglycerol synthase (n-C18:1) | CDP-1,2-dioctadec-11-enoylglycerol + Glycerol 3-phosphate -> CMP + proton + Phosphatidylglycerophosphate (dioctadec-11-enoyl, n-C18:1) | cytoplasm | 2.7.8.5 | HPV225_RS02100 or WP_014533654.1 | -
phosphatidylglycerol phosphate phosphatase (n-C18:1) | Water + Phosphatidylglycerophosphate (dioctadec-11-enoyl, n-C18:1) -> Phosphatidylglycerol (dioctadec-11-enoyl, n-C18:1) + hydrogenphosphate | cytoplasm | 3.1.3.27 | HPV225_RS03500 or WP_001032170.1 | -
Phosphatidylserine syntase (n-C18:1) | CDP-1,2-dioctadec-11-enoylglycerol + L-serine -> CMP + proton + phosphatidylserine (dioctadec-11-enoyl, n-C18:1) | cytoplasm | 2.7.8.8 | HPV225_RS01830 or WP_001122210.1 | -
Phosphatidylserine decarboxylase (n-C18:1) | proton + phosphatidylserine (dioctadec-11-enoyl, n-C18:1) -> Carbon dioxide + phosphatidylethanolamine (dioctadec-11-enoyl, n-C18:1) | cytoplasm | 4.1.1.65 | WP_000968157.1 | -
Ethanolamine-Phosphate Cytidylyltransferase | (2-Aminoethyl)phosphonate + CTP + proton -> CMP-2-aminoethylphosphonate + Diphosphate | cytoplasm | 2.7.7.14 | HPV225_RS06410 | -
glycerol-3-phosphate acyltransferase (C12:0) | Dodecanoyl-ACP (n-C12:0ACP) + Glycerol 3-phosphate -> 1-acyl-sn-glycerol 3-phosphate(2-) + acyl carrier protein | cytoplasm | 2.3.1.15 | WP_014533860.1 or (HPV225_RS07020 and HPV225_RS00985) | -
1-tetradecanoyl-sn-glycerol 3-phosphate O-acyltransferase (n-C12:0) | 1-acyl-sn-glycerol 3-phosphate(2-) + Dodecanoyl-ACP (n-C12:0ACP) -> acyl carrier protein + 1,2-didodecanoyl-sn-glycerol 3-phosphate | cytoplasm | 2.3.1.51 | WP_000841263.1 or HPV225_RS06465 | -
glycerol-3-phosphate acyltransferase (C14:0) | Glycerol 3-phosphate + Myristoyl-ACP (n-C14:0ACP) -> 1-tetradecanoyl-sn-glycerol 3-phosphate + acyl carrier protein | cytoplasm | 2.3.1.15 | WP_014533860.1 or (HPV225_RS07020 and HPV225_RS00985) | -
1-tetradecanoyl-sn-glycerol 3-phosphate O-acyltransferase (n-C14:0) | 1-tetradecanoyl-sn-glycerol 3-phosphate + Myristoyl-ACP (n-C14:0ACP) -> acyl carrier protein + 1,2-ditetradecanoyl-sn-glycerol 3-phosphate | cytoplasm | 2.3.1.51 | WP_000841263.1 or HPV225_RS06465 | -
glycerol-3-phosphate acyltransferase (C14:1) | Glycerol 3-phosphate + cis-tetradec-7-enoyl-[acyl-carrier protein] (n-C14:1) -> 1-tetradec-7-enoyl-sn-glycerol 3-phosphate + acyl carrier protein | cytoplasm | 2.3.1.15 | WP_014533860.1 or (HPV225_RS00985 and HPV225_RS07020) | -
1-tetradec-7-enoyl-sn-glycerol 3-phosphate O-acyltransferase (n-C14:1) | 1-tetradec-7-enoyl-sn-glycerol 3-phosphate + cis-tetradec-7-enoyl-[acyl-carrier protein] (n-C14:1) -> acyl carrier protein + 1,2-ditetradec-7-enoyl-sn-glycerol 3-phosphate | cytoplasm | 2.3.1.51 | WP_000841263.1 or HPV225_RS06465 | -
glycerol-3-phosphate acyltransferase (C16:0) | Glycerol 3-phosphate + Palmitoyl-ACP (n-C16:0ACP) -> 1-hexadecanoyl-sn-glycerol 3-phosphate + acyl carrier protein | cytoplasm | 2.3.1.15 | WP_014533860.1 or (HPV225_RS07020 and HPV225_RS00985) | -
1-hexadecanoyl-sn-glycerol 3-phosphate O-acyltransferase (n-C16:0) | 1-hexadecanoyl-sn-glycerol 3-phosphate + Palmitoyl-ACP (n-C16:0ACP) -> acyl carrier protein + 1,2-dihexadecanoyl-sn-glycerol 3-phosphate | cytoplasm | 2.3.1.51 | WP_000841263.1 or HPV225_RS06465 | -
glycerol-3-phosphate acyltransferase (C16:1) | Glycerol 3-phosphate + cis-hexadec-9-enoyl-[acyl-carrier protein] (n-C16:1) -> 1-hexadec-9-enoyl-sn-glycerol 3-phosphate + acyl carrier protein | cytoplasm | 2.3.1.15 | WP_014533860.1 or (HPV225_RS00985 and HPV225_RS07020) | -
1-hexadec-7-enoyl-sn-glycerol 3-phosphate O-acyltransferase (n-C16:1) | 1-hexadec-9-enoyl-sn-glycerol 3-phosphate + cis-hexadec-9-enoyl-[acyl-carrier protein] (n-C16:1) -> acyl carrier protein + 1,2-dihexadec-9-enoyl-sn-glycerol 3-phosphate | cytoplasm | 2.3.1.51 | HPV225_RS06465 or WP_000841263.1 | -
glycerol-3-phosphate acyltransferase (C18:0) | Glycerol 3-phosphate + Octadecanoyl-ACP (n-C18:0ACP) -> 1-octadecanoyl-sn-glycerol 3-phosphate + acyl carrier protein | cytoplasm | 2.3.1.15 | WP_014533860.1 or (HPV225_RS07020 and HPV225_RS00985) | -
1-octadecanoyl-sn-glycerol 3-phosphate O-acyltransferase (n-C18:0) | 1-octadecanoyl-sn-glycerol 3-phosphate + Octadecanoyl-ACP (n-C18:0ACP) -> acyl carrier protein + 1,2-dioctadecanoyl-sn-glycerol 3-phosphate | cytoplasm | 2.3.1.51 | WP_000841263.1 or HPV225_RS06465 | -
glycerol-3-phosphate acyltransferase (C18:1) | Glycerol 3-phosphate + cis-octadec-11-enoyl-[acyl-carrier protein] (n-C18:1) -> 1-octadec-11-enoyl-sn-glycerol 3-phosphate + acyl carrier protein | cytoplasm | 2.3.1.15 | WP_014533860.1 or (HPV225_RS07020 and HPV225_RS00985) | -
1-octadec-7-enoyl-sn-glycerol 3-phosphate O-acyltransferase (n-C18:1) | 1-octadec-11-enoyl-sn-glycerol 3-phosphate + cis-octadec-11-enoyl-[acyl-carrier protein] (n-C18:1) -> acyl carrier protein + 1,2-dioctadec-11-enoyl-sn-glycerol 3-phosphate | cytoplasm | 2.3.1.51 | WP_000841263.1 or HPV225_RS06465 | -
Glycerol-3-Phosphate Dehydrogenase (NAD) | Glycerol 3-phosphate + Nicotinamide adenine dinucleotide <-> Dihydroxyacetone phosphate + proton + Nicotinamide adenine dinucleotide - reduced | cytoplasm | 1.1.1.94 | HPV225_RS04630 or HPV225_RS04630 | -
glycerol-3-phosphate dehydrogenase (NADP) | Glycerol 3-phosphate + Nicotinamide adenine dinucleotide phosphate -> Dihydroxyacetone phosphate + proton + Nicotinamide adenine dinucleotide phosphate - reduced | cytoplasm | 1.1.1.94 | HPV225_RS04630 or HPV225_RS04630 | -
Phosphatidylcholine:Sterol O-Acyltransferase | cholesterol + Phosphatidylcholine -> lysophosphatidylcholine + cholesterol ester | cytoplasm | 2.3.1.43 | WP_000491839.1 or HPV225_RS02845 | -
Lysolecithin 2,3-acylmutase | 2-Acyl-Sn-Glycero-3-Phosphocholine <-> lysophosphatidylcholine | cytoplasm | - | HPV225_RS06120 or HPV225_RS00375 or WP_000688388.1 | -
anteisoheptadecanoyl-Diacylglycerol kinase | 1,2-Dianteisoheptadecanoyl-sn-glycerol + ATP -> ADP + proton + 1,2-dianteisoheptadecanoyl-sn-glycerol 3-phosphate (14-methyl-hexadecanoyl, anteiso-C17) | cytoplasm | 2.7.1.107 | WP_001279249.1 or HPV225_RS03335 | -
anteisopentadecanoyl-Diacylglycerol kinase | 1,2-Dianteisopentadecanoyl-sn-glycerol + ATP -> ADP + proton + 1,2-dianteisopentadecanoyl-sn-glycerol 3-phosphate (12-methyl-tetradecanoyl, anteiso-C15) | cytoplasm | 2.7.1.107 | HPV225_RS03335 or WP_001279249.1 | -
isoheptadecanoyl-Diacylglycerol kinase | 1,2-Diisoheptadecanoyl-sn-glycerol + ATP -> ADP + proton + 1,2-diisoheptadecanoyl-sn-glycerol 3-phosphate (15-methyl-hexadecanoyl, iso-C17) | cytoplasm | 2.7.1.107 | WP_001279249.1 or HPV225_RS03335 | -
isohexadecanoyl-Diacylglycerol kinase | 1,2-Diisohexadecanoyl-sn-glycerol + ATP -> ADP + proton + 1,2-diisohexadecanoyl-sn-glycerol 3-phosphate (14-methyl-pentadecanoyl, iso-C16) | cytoplasm | 2.7.1.107 | WP_001279249.1 or HPV225_RS03335 | -
isopentadecanoyl-Diacylglycerol kinase | 1,2-Diisopentadecanoyl-sn-glycerol + ATP -> ADP + proton + 1,2-diisopentadecanoyl-sn-glycerol 3-phosphate (13-methyl-tetradecanoyl, iso-C15) | cytoplasm | 2.7.1.107 | WP_001279249.1 or HPV225_RS03335 | -
isotetradecanoyl-Diacylglycerol kinase | 1,2-Diisotetradecanoyl-sn-glycerol + ATP -> ADP + proton + 1,2-diisotetradecanoyl-sn-glycerol 3-phosphate (12-methyl-tridecanoyl, iso-C14) | cytoplasm | 2.7.1.107 | HPV225_RS03335 or WP_001279249.1 | -
CTP:N-methylethanolamine-phosphate cytidylyltransferase | N-methylethanolaminium phosphate(1-) + CTP + proton <-> CDP-N-methylethanolamine + Diphosphate | cytoplasm | - | HPV225_RS02085 | -
Phosphoethanolamine Cytidyltransferase | CTP + O-phosphonatoethanaminium(1-) + proton -> CDP-ethanolamine(1-) + Diphosphate | cytoplasm | 2.7.7.14 | HPV225_RS06410 | -
Alkyl Acylglycerol Phosphoethanolamine Transferase | 1-alkyl 2-acylglycerol + CDP-ethanolamine(1-) + proton -> 1-alkyl 2-acylglycerol 3-phosphoethanolamine + CMP + Water | cytoplasm | - | WP_000967081.1 or HPV225_RS02295 | -

Genes: HPV225_RS00445, WP_001199050.1, HPV225_RS06465, WP_000841263.1, WP_000967081.1, HPV225_RS02295, WP_000339206.1, HPV225_RS04190, HPV225_RS05235, HPV225_RS03335, WP_001279249.1, HPV225_RS01055, WP_000656887.1, HPV225_RS07740, HPV225_RS06410, WP_014533860.1, HPV225_RS07020, HPV225_RS00985, HPV225_RS04630, WP_000491839.1, HPV225_RS02845, HPV225_RS06120, HPV225_RS00375, WP_000688388.1, HPV225_RS02085, WP_001032170.1, HPV225_RS03500, WP_014533654.1, HPV225_RS02100, WP_000968157.1, HPV225_RS01830, WP_001122210.1

Subsystem: Glycerophospholipid metabolism